Glycosphingolipid biosynthesis - ganglio series in Propionibacterium acnes (strain KPA171202 / DSM 16379)
Subsystem of Path2Models BMID000000141310, a genome-scale metabolic model of Propionibacterium acnes (strain KPA171202 / DSM 16379). It holds 2 reactions and 1 gene.
The model assigns no subsystems; reactions are grouped by the KEGG pathway of their KEGG reaction, so a group may be only a fragment of its pathway. Arrows are two-way because the pipeline did not curate directions.

- H(+) + UDP + beta-D-GalNAc-(1->4)-[alpha-Neu5Ac-(2->3)]-beta-D-Gal-(1->4)-beta-D-Glc-(1<->1')-Cer <-> UDP-N-acetyl-alpha-D-galactosamine + alpha-N-acetylneuraminyl-(2->3)-alpha-D-galactosyl-(1->4)-beta-D-glucosyl-(1<->1)-ceramide in the intracellular. (N-Acetylneuraminyl)-galactosylglucosylceramide N-acetylgalactosaminyltransferase (EC 2.4.1.165, 2.4.1.92), encoded by PPA0066.
- H2O + beta-D-GalNAc-(1->4)-[alpha-Neu5Ac-(2->3)]-beta-D-Gal-(1->4)-beta-D-Glc-(1<->1')-Cer <-> N-acetyl-D-galactosamine + alpha-N-acetylneuraminyl-(2->3)-alpha-D-galactosyl-(1->4)-beta-D-glucosyl-(1<->1)-ceramide in the intracellular. N-Acetyl-D-galactosaminyl-(N-acetylneuraminyl)-D-galactosyl-D- glucosylceramide N-acetylhexosaminohydrolase (EC 3.2.1.52), encoded by PPA0066.